One subsystem of model_carveme (Halo-GEM), a genome-scale metabolic model of an organism that the file does not name: 204 reactions and 169 genes (part 1 of 2).
The model file names no subsystems; reactions are grouped by the subsystem or pathway that their identifiers have in BiGG, VMH, KEGG or MetaCyc, so a group may be only a fragment of its pathway.

reaction | equation | compartment | EC | gene rule | PMID
(S)-Propane-1,2-diol facilitated transport (periplasm) | (S)-Propane-1,2-diol [periplasm] <-> (S)-Propane-1,2-diol [cytosol] | several | - | - | -
2-Acyl-sn-glycero-3-phosphoethanolamine (n-C12:0) transporter via facilitated diffusion (periplasm) | 2-Acyl-sn-glycero-3-phosphoethanolamine (n-C12:0) [periplasm] -> 2-Acyl-sn-glycero-3-phosphoethanolamine (n-C12:0) [cytosol] | several | - | - | -
2-Acyl-sn-glycero-3-phosphoethanolamine (n-C14:0) transporter via facilitated diffusion (periplasm) | 2-Acyl-sn-glycero-3-phosphoethanolamine (n-C14:0) [periplasm] -> 2-Acyl-sn-glycero-3-phosphoethanolamine (n-C14:0) [cytosol] | several | - | - | -
2-Acyl-sn-glycero-3-phosphoethanolamine (n-C14:1) transporter via facilitated diffusion (periplasm) | 2-Acyl-sn-glycero-3-phosphoethanolamine (n-C14:1) [periplasm] -> 2-Acyl-sn-glycero-3-phosphoethanolamine (n-C14:1) [cytosol] | several | - | - | -
2-Acyl-sn-glycero-3-phosphoethanolamine (n-C16:0) transporter via facilitated diffusion (periplasm) | 2-Acyl-sn-glycero-3-phosphoethanolamine (n-C16:0) [periplasm] -> 2-Acyl-sn-glycero-3-phosphoethanolamine (n-C16:0) [cytosol] | several | - | - | -
2-Acyl-sn-glycero-3-phosphoethanolamine (n-C16:1) transporter via facilitated diffusion (periplasm) | 2-Acyl-sn-glycero-3-phosphoethanolamine (n-C16:1) [periplasm] -> 2-Acyl-sn-glycero-3-phosphoethanolamine (n-C16:1) [cytosol] | several | - | - | -
2-Acyl-sn-glycero-3-phosphoethanolamine (n-C18:0) transporter via facilitated diffusion (periplasm) | 2-Acyl-sn-glycero-3-phosphoethanolamine (n-C18:0) [periplasm] -> 2-Acyl-sn-glycero-3-phosphoethanolamine (n-C18:0) [cytosol] | several | - | - | -
2-Acyl-sn-glycero-3-phosphoethanolamine (n-C18:1) transporter via facilitated diffusion (periplasm) | 2-Acyl-sn-glycero-3-phosphoethanolamine (n-C18:1) [periplasm] -> 2-Acyl-sn-glycero-3-phosphoethanolamine (n-C18:1) [cytosol] | several | - | - | -
2-Acyl-sn-glycero-3-phosphoglycerol (n-C12:0) transporter via facilitated diffusion (periplasm) | 2-Acyl-sn-glycero-3-phosphoglycerol (n-C12:0) [periplasm] -> 2-Acyl-sn-glycero-3-phosphoglycerol (n-C12:0) [cytosol] | several | - | - | -
2-Acyl-sn-glycero-3-phosphoglycerol (n-C14:0) transporter via facilitated diffusion (periplasm) | 2-Acyl-sn-glycero-3-phosphoglycerol (n-C14:0) [periplasm] -> 2-Acyl-sn-glycero-3-phosphoglycerol (n-C14:0) [cytosol] | several | - | - | -
2-Acyl-sn-glycero-3-phosphoglycerol (n-C14:1) transporter via facilitated diffusion (periplasm) | 2-Acyl-sn-glycero-3-phosphoglycerol (n-C14:1) [periplasm] -> 2-Acyl-sn-glycero-3-phosphoglycerol (n-C14:1) [cytosol] | several | - | - | -
2-Acyl-sn-glycero-3-phosphoglycerol (n-C16:0) transporter via facilitated diffusion (periplasm) | 2-Acyl-sn-glycero-3-phosphoglycerol (n-C16:0) [periplasm] -> 2-Acyl-sn-glycero-3-phosphoglycerol (n-C16:0) [cytosol] | several | - | - | -
2-Acyl-sn-glycero-3-phosphoglycerol (n-C16:1) transporter via facilitated diffusion (periplasm) | 2-Acyl-sn-glycero-3-phosphoglycerol (n-C16:1) [periplasm] -> 2-Acyl-sn-glycero-3-phosphoglycerol (n-C16:1) [cytosol] | several | - | - | -
2-Acyl-sn-glycero-3-phosphoglycerol (n-C18:0) transporter via facilitated diffusion (periplasm) | 2-Acyl-sn-glycero-3-phosphoglycerol (n-C18:0) [periplasm] -> 2-Acyl-sn-glycero-3-phosphoglycerol (n-C18:0) [cytosol] | several | - | - | -
2-Acyl-sn-glycero-3-phosphoglycerol (n-C18:1) transporter via facilitated diffusion (periplasm) | 2-Acyl-sn-glycero-3-phosphoglycerol (n-C18:1) [periplasm] -> 2-Acyl-sn-glycero-3-phosphoglycerol (n-C18:1) [cytosol] | several | - | - | -
H+/Isovalerate symport (periplasm) | H+ [periplasm] + 3-Methylbutanoic acid [periplasm] -> H+ [cytosol] + 3-Methylbutanoic acid [cytosol] | several | - | G_g1123 | -
Na+/Isovalerate symport (periplasm) | Sodium [periplasm] + 3-Methylbutanoic acid [periplasm] -> Sodium [cytosol] + 3-Methylbutanoic acid [cytosol] | several | - | G_g1123 | -
4-hydroxybenzoaldehyde transport in via proton symport  (periplasm) | H+ [periplasm] + 4-Hydroxybenzaldehyde [periplasm] -> H+ [cytosol] + 4-Hydroxybenzaldehyde [cytosol] | several | - | - | -
4 hydroxyphenylacetate transport in via proton symport periplasm | H+ [periplasm] + 4-Hydroxyphenylacetate [periplasm] -> H+ [cytosol] + 4-Hydroxyphenylacetate [cytosol] | several | - | G_g3041 | -
4-hydroxy-L-threonine transport | H+ [periplasm] + 4-Hydroxy-L-threonine [periplasm] <-> 4-Hydroxy-L-threonine [cytosol] + H+ [cytosol] | several | - | - | -
Acetoacetate transport via proton symport  (periplasm) | Acetoacetate [periplasm] + H+ [periplasm] <-> Acetoacetate [cytosol] + H+ [cytosol] | several | - | G_g1226 | -
Acetaldehyde reversible transport (periplasm) | Acetaldehyde [periplasm] <-> Acetaldehyde [cytosol] | several | - | unknown gene | -
N-Acetyl-D-glucosamine transport via PEP:Pyr PTS  (periplasm) | Phosphoenolpyruvate [cytosol] + N-Acetyl-D-glucosamine [periplasm] -> N-Acetyl-D-glucosamine 6-phosphate [cytosol] + Pyruvate [cytosol] | several | - | G_g0400 or (G_g0400 and G_g0605) or (G_g0400 and G_g0605 and G_g3045) | -
Pyruvate reversible transport via proton symport (periplasm) | H+ [periplasm] + Pyruvate [periplasm] <-> H+ [cytosol] + Pyruvate [cytosol] | several | - | G_g1123 | -
N-acetyl-D-mannosamine transport via PTS  (periplasm) | Phosphoenolpyruvate [cytosol] + N-Acetyl-D-mannosamine [periplasm] -> N-Acetyl-D-mannosamine 6-phosphate [cytosol] + Pyruvate [cytosol] | several | - | G_g0400 or (G_g0400 and G_g0605) | -
N-acetylmuramate transport via PEP:Pyr PTS (periplasm) | Phosphoenolpyruvate [cytosol] + N-Acetylmuramate [periplasm] -> N-acetylmuramate 6-phosphate [cytosol] + Pyruvate [cytosol] | several | - | G_g0400 and G_g0605 | -
O-Acetyl-L-serine export via facilitated transport | O-Acetyl-L-serine [cytosol] -> O-Acetyl-L-serine [periplasm] | several | - | G_g0968 or G_g1082 or G_g1230 | -
Acetate reversible transport via proton symport (periplasm) | Acetate [periplasm] + H+ [periplasm] <-> Acetate [cytosol] + H+ [cytosol] | several | - | G_g1123 | -
Na+/Acetate symport (periplasm) | Acetate [periplasm] + Sodium [periplasm] <-> Acetate [cytosol] + Sodium [cytosol] | several | - | G_g1123 | -
Adenine transport via proton symport (reversible) (periplasm) | Adenine [periplasm] + H+ [periplasm] <-> Adenine [cytosol] + H+ [cytosol] | several | - | G_g3667 | -
L-alanine transport via ABC system (periplasm) | ATP [cytosol] + H2O [cytosol] + L-Alanine [periplasm] -> ADP [cytosol] + L-Alanine [cytosol] + H+ [cytosol] + Phosphate [cytosol] | several | - | (G_g0247 and G_g0250) or (G_g0247 and G_g2095) or (G_g0250 and G_g1712) or (G_g0250 and G_g2095) or (G_g0247 and G_g0250 and G_g2095) or (G_g0249 and G_g0250 and G_g1712) or (G_g2094 and G_g2096 and G_g2097 and G_g2098) | -
D-alanyl-D-alanine (DalaDala) transport via ABC system (periplasm) | ATP [cytosol] + H2O [cytosol] + D-Alanyl-D-alanine [periplasm] -> ADP [cytosol] + D-Alanyl-D-alanine [cytosol] + H+ [cytosol] + Phosphate [cytosol] | several | - | (G_g2541 and G_g2643) or (G_g2541 and G_g3063) or (G_g2541 and G_g2643 and G_g3063) or (G_g1484 and G_g2541 and G_g2641 and G_g2643) or (G_g2541 and G_g2641 and G_g2643 and G_g3063) or (G_g2640 and G_g2643 and G_g3545 and G_g3546) or (G_g2640 and G_g2641 and G_g3545 and G_g3546 and G_g3549) | -
L-alanine transport in via sodium symport (periplasm) | L-Alanine [periplasm] + Sodium [periplasm] -> L-Alanine [cytosol] + Sodium [cytosol] | several | - | G_g0728 | -
Allantoin transport in via proton symport (periplasm) | Allantoin [periplasm] + H+ [periplasm] <-> Allantoin [cytosol] + H+ [cytosol] | several | - | G_g1094 | -
L-asparagine reversible transport via proton symport (periplasm) | L-Asparagine [periplasm] + H+ [periplasm] <-> L-Asparagine [cytosol] + H+ [cytosol] | several | - | - | -
Arsenite transporter via sodium antiport (periplasm) | Arsenite [cytosol] + Sodium [periplasm] -> Sodium [cytosol] + Arsenite [periplasm] | several | - | G_g3276 | -
L-aspartate transport via ABC system (periplasm) | ATP [cytosol] + H2O [cytosol] + L-Aspartate [periplasm] -> ADP [cytosol] + L-Aspartate [cytosol] + H+ [cytosol] + Phosphate [cytosol] | several | 3.6.3.21 | G_g0466 or G_g1753 or G_g1899 or (G_g1745 and G_g1746 and G_g1747 and G_g1748) | -
L-aspartate transport in via proton symport (periplasm) | L-Aspartate [periplasm] + H+ [periplasm] -> L-Aspartate [cytosol] + H+ [cytosol] | several | - | G_g3218 | -
Butanesulfonate transport via ABC system (periplasm) | ATP [cytosol] + H2O [cytosol] + Butanesulfonate [periplasm] -> ADP [cytosol] + Butanesulfonate [cytosol] + H+ [cytosol] + Phosphate [cytosol] | several | - | G_g0683 or G_g0768 or G_g3301 | -
Butyrate transport via proton symport, reversible (periplasm) | Butyrate (n-C4:0) [periplasm] + H+ [periplasm] <-> Butyrate (n-C4:0) [cytosol] + H+ [cytosol] | several | - | G_g1123 or G_g1226 | -
Butyrate transport via sodium symport (periplasm) | Butyrate (n-C4:0) [periplasm] + Sodium [periplasm] -> Butyrate (n-C4:0) [cytosol] + Sodium [cytosol] | several | - | G_g1123 | -
Benzaldehyde transport in via proton symport (periplasm) | H+ [periplasm] + Benzaldehyde [periplasm] -> H+ [cytosol] + Benzaldehyde [cytosol] | several | - | - | -
Calcium transport via ABC system (periplasm) | ATP [cytosol] + H2O [cytosol] + Calcium [periplasm] -> ADP [cytosol] + Calcium [cytosol] + H+ [cytosol] + Phosphate [cytosol] | several | 3.6.3.8 | G_g3938 | -
Cadmium (Cd+2) transport out via proton antiport (periplasm) | Cadmium [cytosol] + H+ [periplasm] + Potassium [periplasm] -> H+ [cytosol] + Potassium [cytosol] + Cadmium [periplasm] | several | - | G_g1491 or (G_g1491 and G_g1884) or (G_g0953 and G_g1822 and G_g3177) or (G_g0953 and G_g1822 and G_g1884 and G_g3177) | -
L-Cysteinylglycine (Cys-Gly) transport via ABC system (periplasm) | ATP [cytosol] + H2O [cytosol] + Cys-Gly [periplasm] -> ADP [cytosol] + Cys-Gly [cytosol] + H+ [cytosol] + Phosphate [cytosol] | several | - | (G_g2640 and G_g2643 and G_g3545 and G_g3546) or (G_g2640 and G_g2641 and G_g3545 and G_g3546 and G_g3549) | -
Choline transport via ABC system (periplasm) | ATP [cytosol] + H2O [cytosol] + Choline [periplasm] -> ADP [cytosol] + Choline [cytosol] + H+ [cytosol] + Phosphate [cytosol] | several | - | (G_g3205 and G_g3206 and G_g3208) or (G_g3206 and G_g3207 and G_g3208) or (G_g3753 and G_g3754 and G_g3755) or (G_g3752 and G_g3753 and G_g3754 and G_g3755) | -
Choline transport via proton symport (periplasm) | Choline [periplasm] + H+ [periplasm] -> Choline [cytosol] + H+ [cytosol] | several | - | G_g1065 or G_g1724 | -
Chitobiose transport via PEP:Pyr PTS (periplasm) | Phosphoenolpyruvate [cytosol] + N,N'-diacetylchitobiose [periplasm] -> Diacetylchitobiose-6-phosphate [cytosol] + Pyruvate [cytosol] | several | - | G_g0605 | -
CO2 transporter via diffusion (periplasm) | CO2 [periplasm] <-> CO2 [cytosol] | several | - | unknown gene | -
Cobalt transport out via proton antiporter (periplasm) | Co2+ [cytosol] + H+ [periplasm] + Potassium [periplasm] -> H+ [cytosol] + Potassium [cytosol] + Co2+ [periplasm] | several | - | G_g1491 or (G_g1491 and G_g1884) or (G_g0953 and G_g1822 and G_g3177) or (G_g0953 and G_g1822 and G_g1884 and G_g3177) | -
Coprogen transport via ABC system (periplasm) | ATP [cytosol] + H2O [cytosol] + Coprogen [periplasm] -> ADP [cytosol] + Coprogen [cytosol] + H+ [cytosol] + Phosphate [cytosol] | several | - | G_g1768 and G_g2810 and G_g2816 | -
L-carnitine transport via ABC system (periplasm) | ATP [cytosol] + H2O [cytosol] + L-Carnitine [periplasm] -> ADP [cytosol] + L-Carnitine [cytosol] + H+ [cytosol] + Phosphate [cytosol] | several | - | G_g0389 or G_g1753 or (G_g0962 and G_g1753) or (G_g3205 and G_g3206 and G_g3208) or (G_g3206 and G_g3207 and G_g3208) | -
L-carnitine outward transport (H+ antiport) | L-Carnitine [periplasm] + H+ [periplasm] <-> L-Carnitine [cytosol] + H+ [cytosol] | several | - | - | -
D-carnitine transport via ABC system (periplasm) | ATP [cytosol] + H2O [cytosol] + D-Carnitine [periplasm] -> ADP [cytosol] + D-Carnitine [cytosol] + H+ [cytosol] + Phosphate [cytosol] | several | - | G_g0389 or G_g1753 or (G_g0962 and G_g1753) | -
D-carnitine outward transport (H+ antiport) | D-Carnitine [periplasm] + H+ [periplasm] <-> D-Carnitine [cytosol] + H+ [cytosol] | several | - | - | -
Copper transport via ABC system (periplasm) | ATP [cytosol] + H2O [cytosol] + Cu2+ [periplasm] -> ADP [cytosol] + Cu2+ [cytosol] + H+ [cytosol] + Phosphate [cytosol] | several | 3.6.3.4 | G_g2159 | -
Cyanate transport via proton symport (periplasm) | Cyanate [periplasm] + H+ [periplasm] -> Cyanate [cytosol] + H+ [cytosol] | several | - | G_g3700 | -
2-dehydro-3-deoxy-D-gluconate transport via proton symport, reversible (periplasm) | 2-Dehydro-3-deoxy-D-gluconate [periplasm] + H+ [periplasm] <-> 2-Dehydro-3-deoxy-D-gluconate [cytosol] + H+ [cytosol] | several | - | - | -
Dihydroxyacetone transport via facilitated diffusion (periplasm) | Dihydroxyacetone [periplasm] <-> Dihydroxyacetone [cytosol] | several | - | - | -
Ethanol reversible transport via diffusion (periplasm) | Ethanol [periplasm] <-> Ethanol [cytosol] | several | - | unknown gene | -
Formaldehyde transport via diffusion (periplasm) | Formaldehyde [periplasm] <-> Formaldehyde [cytosol] | several | - | unknown gene | -
Iron (III) transport via ABC system (GTP) (periplasm) | GTP [cytosol] + H2O [cytosol] + Fe3+ [periplasm] -> Fe3+ [cytosol] + GDP [cytosol] + H+ [cytosol] + Phosphate [cytosol] | several | - | G_g0429 | -
Enterochelin transport2 via ABC system periplasm | ATP [cytosol] + Enterochelin [cytosol] + H2O [cytosol] -> ADP [cytosol] + H+ [cytosol] + Phosphate [cytosol] + Enterochelin [periplasm] | several | - | G_g0946 | -
Formamide transport | Formamide [cytosol] <-> Formamide [periplasm] | several | - | - | -
Fructose transport via PEP:Pyr PTS (f6p generating) (periplasm) | Phosphoenolpyruvate [cytosol] + D-Fructose [periplasm] -> D-Fructose 6-phosphate [cytosol] + Pyruvate [cytosol] | several | - | G_g0400 or (G_g0400 and G_g0605) | -
D-fructose transport via PEP:Pyr PTS (periplasm) | Phosphoenolpyruvate [cytosol] + D-Fructose [periplasm] -> D-Fructose 1-phosphate [cytosol] + Pyruvate [cytosol] | several | - | (G_g0400 and G_g3395) or (G_g0400 and G_g0605 and G_g3395) | -
D-fructuronate transport via proton symport, reversible (periplasm) | D-Fructuronate [periplasm] + H+ [periplasm] <-> D-Fructuronate [cytosol] + H+ [cytosol] | several | - | - | -
Sn-glycerol-3-phosphocholine transport via ABC system (periplasm) | ATP [cytosol] + H2O [cytosol] + Sn-Glycero-3-phosphocholine [periplasm] -> ADP [cytosol] + Sn-Glycero-3-phosphocholine [cytosol] + H+ [cytosol] + Phosphate [cytosol] | several | - | (G_g0167 and G_g2191 and G_g2192 and G_g2193) or (G_g2190 and G_g2191 and G_g2192 and G_g2193) | -
Sn-glycerol-3-phosphoethanolamine transport via ABC system (periplasm) | ATP [cytosol] + H2O [cytosol] + Sn-Glycero-3-phosphoethanolamine [periplasm] -> ADP [cytosol] + Sn-Glycero-3-phosphoethanolamine [cytosol] + H+ [cytosol] + Phosphate [cytosol] | several | - | (G_g0167 and G_g2191 and G_g2192 and G_g2193) or (G_g2190 and G_g2191 and G_g2192 and G_g2193) | -
Sn-glycerol-3-phosphoglycerol transport via ABC system (periplasm) | ATP [cytosol] + H2O [cytosol] + Glycerophosphoglycerol [periplasm] -> ADP [cytosol] + Glycerophosphoglycerol [cytosol] + H+ [cytosol] + Phosphate [cytosol] | several | - | (G_g0167 and G_g2191 and G_g2192 and G_g2193) or (G_g2190 and G_g2191 and G_g2192 and G_g2193) | -
Sn-glycerol-3-phosphoethanolamine transport via ABC system (periplasm) | ATP [cytosol] + H2O [cytosol] + Sn-Glycero-3-phospho-1-inositol [periplasm] -> ADP [cytosol] + Sn-Glycero-3-phospho-1-inositol [cytosol] + H+ [cytosol] + Phosphate [cytosol] | several | - | (G_g0167 and G_g2191 and G_g2192 and G_g2193) or (G_g2190 and G_g2191 and G_g2192 and G_g2193) | -
Sn-glycerol-3-phosphoserine transport via ABC system (periplasm) | ATP [cytosol] + H2O [cytosol] + Glycerophosphoserine [periplasm] -> ADP [cytosol] + Glycerophosphoserine [cytosol] + H+ [cytosol] + Phosphate [cytosol] | several | - | (G_g0167 and G_g2191 and G_g2192 and G_g2193) or (G_g2190 and G_g2191 and G_g2192 and G_g2193) | -
D-glucosamine transport via PEP:Pyr PTS (periplasm) | Phosphoenolpyruvate [cytosol] + D-Glucosamine [periplasm] -> D-Glucosamine 6-phosphate [cytosol] + Pyruvate [cytosol] | several | - | G_g0400 or (G_g0400 and G_g0605) | -
D-glucose transport via ABC system (periplasm) | ATP [cytosol] + H2O [cytosol] + D-Glucose [periplasm] -> ADP [cytosol] + D-Glucose [cytosol] + H+ [cytosol] + Phosphate [cytosol] | several | 3.6.3.17 | G_g2028 or (G_g3051 and G_g3052 and G_g3053 and G_g3054) | -
D-glucose transport via PEP:Pyr PTS (periplasm) | Phosphoenolpyruvate [cytosol] + D-Glucose [periplasm] -> D-Glucose 6-phosphate [cytosol] + Pyruvate [cytosol] | several | - | G_g0400 or (G_g0400 and G_g0605) | -
D-glucarate transport via proton symport, reversible (periplasm) | D-Glucarate [periplasm] + H+ [periplasm] <-> D-Glucarate [cytosol] + H+ [cytosol] | several | - | - | -
D-glucuronate transport via proton symport, reversible (periplasm) | D-Glucuronate [periplasm] + H+ [periplasm] <-> D-Glucuronate [cytosol] + H+ [cytosol] | several | - | - | -
L-glutamine transport via ABC system (periplasm) | ATP [cytosol] + H2O [cytosol] + L-Glutamine [periplasm] -> ADP [cytosol] + L-Glutamine [cytosol] + H+ [cytosol] + Phosphate [cytosol] | several | 3.6.3.21 | (G_g2731 and G_g2732 and G_g2733) or (G_g2094 and G_g2096 and G_g2097 and G_g2098) | -
L-glutamate transport via ABC system (periplasm) | ATP [cytosol] + H2O [cytosol] + L-Glutamate [periplasm] -> ADP [cytosol] + L-Glutamate [cytosol] + H+ [cytosol] + Phosphate [cytosol] | several | 3.6.3.21 | G_g0466 or G_g1753 or G_g1899 or (G_g1745 and G_g1746 and G_g1747 and G_g1748) | -
L-glutamate transport via proton symport, reversible (periplasm) | L-Glutamate [periplasm] + H+ [periplasm] <-> L-Glutamate [cytosol] + H+ [cytosol] | several | - | G_g3218 or (G_g1797 and G_g1798) | -
Glycine betaine transport via ABC system (periplasm) | ATP [cytosol] + H2O [cytosol] + Glycine betaine [periplasm] -> ADP [cytosol] + Glycine betaine [cytosol] + H+ [cytosol] + Phosphate [cytosol] | several | - | (G_g3754 and G_g3755) or (G_g0160 and G_g0389 and G_g2244) or (G_g3205 and G_g3206 and G_g3208) or (G_g3206 and G_g3207 and G_g3208) or (G_g3753 and G_g3754 and G_g3755) or (G_g3752 and G_g3753 and G_g3754 and G_g3755) | -
Sn-Glycerol 2-phosphate transport via ABC system (periplasm) | ATP [cytosol] + H2O [cytosol] + Glycerol 2-phosphate [periplasm] -> ADP [cytosol] + Glycerol 2-phosphate [cytosol] + H+ [cytosol] + Phosphate [cytosol] | several | - | (G_g0167 and G_g2191 and G_g2192 and G_g2193) or (G_g2190 and G_g2191 and G_g2192 and G_g2193) | -
Sn-Glycerol 3-phosphate transport via ABC system (periplasm) | ATP [cytosol] + H2O [cytosol] + Glycerol 3-phosphate [periplasm] -> ADP [cytosol] + Glycerol 3-phosphate [cytosol] + H+ [cytosol] + Phosphate [cytosol] | several | 3.6.3.20 | (G_g0167 and G_g2191 and G_g2192 and G_g2193) or (G_g2190 and G_g2191 and G_g2192 and G_g2193) | -
Glycerol transport via channel (periplasm) | Glycerol [cytosol] <-> Glycerol [periplasm] | several | - | unknown gene | -
Glycine transport in via sodium symport (periplasm) | Glycine [periplasm] + Sodium [periplasm] -> Glycine [cytosol] + Sodium [cytosol] | several | - | G_g0728 | -
H2O transport via diffusion (periplasm) | H2O [periplasm] <-> H2O [cytosol] | several | - | G_g1864 or unknown gene | -
H2s transport (periplasm) | Hydrogen sulfide [cytosol] -> Hydrogen sulfide [periplasm] | several | - | unknown gene | -
Hydrogen transport diffusion (periplasm) | H2 [periplasm] <-> H2 [cytosol] | several | - | unknown gene | -
3-hydroxycinnamic acid transport via proton symport, reversible (periplasm) | 3-hydroxycinnamic acid [periplasm] + H+ [periplasm] <-> 3-hydroxycinnamic acid [cytosol] + H+ [cytosol] | several | - | G_g2768 or G_g3062 | -
Hexanoate transport via proton symport, reversible (periplasm) | H+ [periplasm] + Hexanoate (n-C6:0) [periplasm] <-> H+ [cytosol] + Hexanoate (n-C6:0) [cytosol] | several | - | G_g1226 | -
L-histidine transport via ABC system (periplasm) | ATP [cytosol] + H2O [cytosol] + L-Histidine [periplasm] -> ADP [cytosol] + H+ [cytosol] + L-Histidine [cytosol] + Phosphate [cytosol] | several | 3.6.3.21 | (G_g0735 and G_g0736) or (G_g0735 and G_g3624) or (G_g0735 and G_g0736 and G_g3624) or (G_g1745 and G_g1746 and G_g1747 and G_g1748) or (G_g2094 and G_g2096 and G_g2097 and G_g2098) | -
H+/K+ gastric/non-gastric P-ATPase and ABC ATPase (periplasm) | ATP [cytosol] + H2O [cytosol] + Potassium [periplasm] -> ADP [cytosol] + Potassium [cytosol] + Phosphate [cytosol] + H+ [periplasm] | several | 3.6.3.12 | G_g3418 and G_g3420 | -
L-homoserineserine efflux via proton symport | L-Homoserine [cytosol] + H+ [periplasm] -> H+ [cytosol] + L-Homoserine [periplasm] | several | - | G_g1035 | -
3-(3-hydroxyphenyl)propionate transport via proton symport, reversible (periplasm) | 3-(3-hydroxy-phenyl)propionate [periplasm] + H+ [periplasm] <-> 3-(3-hydroxy-phenyl)propionate [cytosol] + H+ [cytosol] | several | - | G_g2768 or G_g3062 | -
L-isoleucine transport via ABC system (periplasm) | ATP [cytosol] + H2O [cytosol] + L-Isoleucine [periplasm] -> ADP [cytosol] + H+ [cytosol] + L-Isoleucine [cytosol] + Phosphate [cytosol] | several | - | (G_g0247 and G_g0249) or (G_g0247 and G_g0250) or (G_g0247 and G_g1369) or (G_g0247 and G_g2095) or (G_g0250 and G_g1712) or (G_g0250 and G_g2095) or (G_g0246 and G_g0249 and G_g0250) or (G_g0247 and G_g0249 and G_g0250) or (G_g0247 and G_g0250 and G_g2095) or (G_g0249 and G_g0250 and G_g1712) or (G_g1745 and G_g1746 and G_g1747 and G_g1748) | -
Indole transport via proton symport, irreversible (periplasm) | H+ [cytosol] + Indole [cytosol] -> H+ [periplasm] + Indole [periplasm] | several | - | G_g3011 or (G_g3009 and G_g3011) or (G_g3011 and G_g3012) or (G_g3009 and G_g3011 and G_g3012) | -
Na+/myo-inositol symporter (periplasm) | Myo-Inositol [periplasm] + Sodium [periplasm] -> Myo-Inositol [cytosol] + Sodium [cytosol] | several | - | G_g1406 | -
KDO(2)-lipid IV A transport via ABC system (periplasm) | ATP [cytosol] + H2O [cytosol] + KDO(2)-lipid IV(A) [cytosol] -> ADP [cytosol] + H+ [cytosol] + Phosphate [cytosol] + KDO(2)-lipid IV(A) [periplasm] | several | - | G_g0946 | -
L-alanyl-L-glutamate transport in via proton symport (periplasm) | L-alanine-L-glutamate [periplasm] + H+ [periplasm] -> L-alanine-L-glutamate [cytosol] + H+ [cytosol] | several | - | - | -
Lactose transport via proton aniport (periplasm) | Lactose [cytosol] + H+ [periplasm] -> H+ [cytosol] + Lactose [periplasm] | several | - | G_g2298 | -
L-leucine transport via ABC system (periplasm) | ATP [cytosol] + H2O [cytosol] + L-Leucine [periplasm] -> ADP [cytosol] + H+ [cytosol] + L-Leucine [cytosol] + Phosphate [cytosol] | several | - | (G_g0247 and G_g0249) or (G_g0247 and G_g0250) or (G_g0247 and G_g1369) or (G_g0247 and G_g2095) or (G_g0250 and G_g1712) or (G_g0250 and G_g2095) or (G_g0246 and G_g0249 and G_g0250) or (G_g0247 and G_g0249 and G_g0250) or (G_g0247 and G_g0250 and G_g2095) or (G_g0249 and G_g0250 and G_g1712) or (G_g1745 and G_g1746 and G_g1747 and G_g1748) or (G_g2094 and G_g2096 and G_g2097 and G_g2098) | -
D-Malate transport via proton symport (2 H) (periplasm) | 2 H+ [periplasm] + D-Malate [periplasm] -> 2 H+ [cytosol] + D-Malate [cytosol] | several | - | - | -
Maltose transport via ABC system (periplasm) | ATP [cytosol] + H2O [cytosol] + Maltose [periplasm] -> ADP [cytosol] + H+ [cytosol] + Maltose [cytosol] + Phosphate [cytosol] | several | 3.6.3.19 | (G_g3002 and G_g3426) or (G_g3002 and G_g3424 and G_g3425 and G_g3426) or (G_g3413 and G_g3424 and G_g3425 and G_g3426) | -
Maltohexaose transport via ABC system (periplasm) | ATP [cytosol] + H2O [cytosol] + Maltohexaose [periplasm] -> ADP [cytosol] + H+ [cytosol] + Maltohexaose [cytosol] + Phosphate [cytosol] | several | - | (G_g3002 and G_g3426) or (G_g3002 and G_g3424 and G_g3425 and G_g3426) or (G_g3413 and G_g3424 and G_g3425 and G_g3426) | -
Maltopentaose transport via ABC system (periplasm) | ATP [cytosol] + H2O [cytosol] + Maltopentaose [periplasm] -> ADP [cytosol] + H+ [cytosol] + Maltopentaose [cytosol] + Phosphate [cytosol] | several | - | (G_g3002 and G_g3426) or (G_g3002 and G_g3424 and G_g3425 and G_g3426) or (G_g3413 and G_g3424 and G_g3425 and G_g3426) | -
Maltotriose transport via ABC system (periplasm) | ATP [cytosol] + H2O [cytosol] + Maltotriose [periplasm] -> ADP [cytosol] + H+ [cytosol] + Maltotriose [cytosol] + Phosphate [cytosol] | several | 3.6.3 | (G_g3002 and G_g3426) or (G_g3002 and G_g3424 and G_g3425 and G_g3426) or (G_g3413 and G_g3424 and G_g3425 and G_g3426) | -

Subsystem: Transport, Inner Membrane